Pathway: Biosynthesis of secondary metabolites - Achromobacter aegrifaciens (part 1 of 3)
KEGG pathway aaeg01110
Organism: Achromobacter aegrifaciens (Prokaryotes > Bacteria > Betaproteobacteria > Achromobacter)
Genes are placed on KEGG's reference pathway by orthology. The organism may not use every step.
Class: Pathway map

Valine/isoleucine biosynthesis, pyruvate => valine / 2-oxobutanoate => isoleucine (module M00019, complete in this genome):
Step 1: Pyruvate <=> (S)-2-Acetolactate. (S)-2-Acetolactate + CO2 <=> 2 Pyruvate (R00226, EC 2.2.1.6). Catalysed by acetolactate synthase I/II/III large subunit: ilvB (RA224_00220), RA224_07395, RA224_07490, RA224_09005, RA224_17535, RA224_17560, RA224_17705, RA224_26655, RA224_28370; acetolactate synthase I/III small subunit: ilvN (RA224_26650).
Step 2: (S)-2-Acetolactate <=> 3-Hydroxy-3-methyl-2-oxobutanoic acid (R05071, EC 1.1.1.86). Catalysed by ketol-acid reductoisomerase: ilvC (RA224_26645).
Step 3: 3-Hydroxy-3-methyl-2-oxobutanoic acid <=> (R)-2,3-Dihydroxy-3-methylbutanoate. (R)-2,3-Dihydroxy-3-methylbutanoate + NADP+ <=> 3-Hydroxy-3-methyl-2-oxobutanoic acid + NADPH + H+ (R04440, EC 1.1.1.86). Catalysed by ketol-acid reductoisomerase: ilvC.
Alternative to steps 2-3: (S)-2-Acetolactate => (R)-2,3-Dihydroxy-3-methylbutanoate. (R)-2,3-Dihydroxy-3-methylbutanoate + NADP+ <=> (S)-2-Acetolactate + NADPH + H+ (R04439, EC 1.1.1.86). Catalysed by ketol-acid reductoisomerase: ilvC.
Step 4: (R)-2,3-Dihydroxy-3-methylbutanoate <=> 3-Methyl-2-oxobutanoic acid. (R)-2,3-Dihydroxy-3-methylbutanoate <=> 3-Methyl-2-oxobutanoic acid + H2O (R04441, EC 4.2.1.9). Catalysed by dihydroxy-acid dehydratase: ilvD (RA224_29545).
Step 5: 3-Methyl-2-oxobutanoic acid <=> L-Valine. L-Valine + 2-Oxoglutarate <=> 3-Methyl-2-oxobutanoic acid + L-Glutamate (R01214, EC 2.6.1.42). Catalysed by branched-chain amino acid aminotransferase: RA224_25290, RA224_27305.
Step 6: New starting compound: 2-Oxobutanoate <=> (S)-2-Aceto-2-hydroxybutanoate. Pyruvate + 2-Oxobutanoate <=> (S)-2-Aceto-2-hydroxybutanoate + CO2 (R08648, EC 2.2.1.6). Catalysed by acetolactate synthase I/II/III large subunit: ilvB, RA224_07395, RA224_07490, RA224_09005, RA224_17535, RA224_17560, RA224_17705, RA224_26655, RA224_28370; acetolactate synthase I/III small subunit: ilvN.
Step 7: (S)-2-Aceto-2-hydroxybutanoate <=> (R)-3-Hydroxy-3-methyl-2-oxopentanoate (R05069, EC 1.1.1.86). Catalysed by ketol-acid reductoisomerase: ilvC.
Step 8: (R)-3-Hydroxy-3-methyl-2-oxopentanoate <=> (R)-2,3-Dihydroxy-3-methylpentanoate. (R)-2,3-Dihydroxy-3-methylpentanoate + NADP+ <=> (R)-3-Hydroxy-3-methyl-2-oxopentanoate + NADPH + H+ (R05068, EC 1.1.1.86). Catalysed by ketol-acid reductoisomerase: ilvC.
Step 9: (R)-2,3-Dihydroxy-3-methylpentanoate <=> (S)-3-Methyl-2-oxopentanoic acid. (R)-2,3-Dihydroxy-3-methylpentanoate <=> (S)-3-Methyl-2-oxopentanoic acid + H2O (R05070, EC 4.2.1.9). Catalysed by dihydroxy-acid dehydratase: ilvD.
Step 10: (S)-3-Methyl-2-oxopentanoic acid <=> L-Isoleucine. L-Isoleucine + 2-Oxoglutarate <=> (S)-3-Methyl-2-oxopentanoic acid + L-Glutamate (R02199, EC 2.6.1.42). Catalysed by branched-chain amino acid aminotransferase: RA224_25290, RA224_27305.

Histidine biosynthesis, PRPP => histidine (module M00026, complete in this genome):
Step 1: 5-Phospho-alpha-D-ribose 1-diphosphate <=> 1-(5-Phospho-D-ribosyl)-ATP. 1-(5-Phospho-D-ribosyl)-ATP + Diphosphate <=> ATP + 5-Phospho-alpha-D-ribose 1-diphosphate (R01071, EC 2.4.2.17). Catalysed by ATP phosphoribosyltransferase: hisG (RA224_00860); ATP phosphoribosyltransferase regulatory subunit: RA224_22215.
Step 2: 1-(5-Phospho-D-ribosyl)-ATP <=> Phosphoribosyl-AMP. 1-(5-Phospho-D-ribosyl)-ATP + H2O <=> Phosphoribosyl-AMP + Diphosphate (R04035, EC 3.6.1.31). Catalysed by phosphoribosyl-ATP pyrophosphohydrolase: RA224_00820.
Step 3: Phosphoribosyl-AMP <=> 5-(5-Phospho-D-ribosylaminoformimino)-1-(5-phosphoribosyl)-imidazole-4-carboxamide. Phosphoribosyl-AMP + H2O <=> 5-(5-Phospho-D-ribosylaminoformimino)-1-(5-phosphoribosyl)-imidazole-4-carboxamide (R04037, EC 3.5.4.19). Catalysed by phosphoribosyl-AMP cyclohydrolase: hisI (RA224_00825).
Step 4: 5-(5-Phospho-D-ribosylaminoformimino)-1-(5-phosphoribosyl)-imidazole-4-carboxamide <=> N-(5'-Phospho-D-1'-ribulosylformimino)-5-amino-1-(5''-phospho-D-ribosyl)-4-imidazolecarboxamide (R04640, EC 5.3.1.16). Catalysed by phosphoribosylformimino-5-aminoimidazole carboxamide ribotide isomerase: hisA (RA224_00835).
Step 5: N-(5'-Phospho-D-1'-ribulosylformimino)-5-amino-1-(5''-phospho-D-ribosyl)-4-imidazolecarboxamide <=> D-erythro-1-(Imidazol-4-yl)glycerol 3-phosphate. N-(5'-Phospho-D-1'-ribulosylformimino)-5-amino-1-(5''-phospho-D-ribosyl)-4-imidazolecarboxamide + L-Glutamine <=> D-erythro-1-(Imidazol-4-yl)glycerol 3-phosphate + 1-(5'-Phosphoribosyl)-5-amino-4-imidazolecarboxamide + L-Glutamate (R04558, EC 4.3.2.10). Catalysed by imidazole glycerol-phosphate synthase subunit HisF: hisF (RA224_00830); imidazole glycerol-phosphate synthase subunit HisH: hisH (RA224_00840).
Step 6: D-erythro-1-(Imidazol-4-yl)glycerol 3-phosphate <=> 3-(Imidazol-4-yl)-2-oxopropyl phosphate. D-erythro-1-(Imidazol-4-yl)glycerol 3-phosphate <=> 3-(Imidazol-4-yl)-2-oxopropyl phosphate + H2O (R03457, EC 4.2.1.19). Catalysed by imidazoleglycerol-phosphate dehydratase: hisB (RA224_00845).
Step 7: 3-(Imidazol-4-yl)-2-oxopropyl phosphate <=> L-Histidinol phosphate. L-Histidinol phosphate + 2-Oxoglutarate <=> 3-(Imidazol-4-yl)-2-oxopropyl phosphate + L-Glutamate (R03243, EC 2.6.1.9). Catalysed by histidinol-phosphate aminotransferase: hisC (RA224_00850), hisC (RA224_03740), hisC (RA224_22240), hisC (RA224_24240).
Step 8: L-Histidinol phosphate <=> L-Histidinol. L-Histidinol phosphate + H2O <=> L-Histidinol + Orthophosphate (R03013, EC 3.1.3.15). Catalysed by histidinol-phosphatase: hisN (RA224_32075).
Step 9: L-Histidinol <=> L-Histidinal. L-Histidinol + NAD+ <=> L-Histidinal + NADH + H+ (R03012, EC 1.1.1.23). Catalysed by histidinol dehydrogenase: hisD (RA224_00855).
Step 10: L-Histidinal <=> L-Histidine. L-Histidinal + H2O + NAD+ <=> L-Histidine + NADH + H+ (R01163, EC 1.1.1.23). Catalysed by histidinol dehydrogenase: hisD.

Heme biosynthesis, plants and bacteria, glutamate => heme (module M00121, complete in this genome):
Step 1: L-Glutamate <=> L-Glutamyl-tRNA(Glu). tRNA(Glu) + L-Glutamate + ATP <=> L-Glutamyl-tRNA(Glu) + Diphosphate + AMP (R05578, EC 6.1.1.17). Catalysed by glutamyl-tRNA synthetase: gltX (RA224_29170).
Step 2: L-Glutamyl-tRNA(Glu) <=> (S)-4-Amino-5-oxopentanoate. L-Glutamyl-tRNA(Glu) + NADPH + H+ <=> (S)-4-Amino-5-oxopentanoate + tRNA(Glu) + NADP+ (R04109, EC 1.2.1.70). Catalysed by glutamyl-tRNA reductase: hemA (RA224_29665).
Step 3: (S)-4-Amino-5-oxopentanoate <=> 5-Aminolevulinate. 5-Aminolevulinate <=> (S)-4-Amino-5-oxopentanoate (R02272, EC 5.4.3.8). Catalysed by glutamate-1-semialdehyde 2,1-aminomutase: hemL (RA224_02680), RA224_03505.
Step 4: 5-Aminolevulinate <=> Porphobilinogen. 2 5-Aminolevulinate <=> Porphobilinogen + 2 H2O (R00036, EC 4.2.1.24). Catalysed by porphobilinogen synthase: hemB (RA224_31680).
Step 5: Porphobilinogen <=> Hydroxymethylbilane. 4 Porphobilinogen + H2O <=> Hydroxymethylbilane + 4 Ammonia (R00084, EC 2.5.1.61). Catalysed by hydroxymethylbilane synthase: hemC (RA224_23440).
Step 6: Hydroxymethylbilane <=> Uroporphyrinogen III. Hydroxymethylbilane <=> Uroporphyrinogen III + H2O (R03165, EC 4.2.1.75). Catalysed by uroporphyrinogen-III synthase: RA224_23435.
Step 7: Uroporphyrinogen III <=> Coproporphyrinogen III. Uroporphyrinogen III <=> Coproporphyrinogen III + 4 CO2 (R03197, EC 4.1.1.37). Catalysed by uroporphyrinogen decarboxylase: hemE (RA224_01890).
Step 8: Coproporphyrinogen III <=> Protoporphyrinogen IX. Coproporphyrinogen III + Oxygen <=> Protoporphyrinogen IX + 2 CO2 + 2 H2O (R03220, EC 1.3.3.3). Catalysed by coproporphyrinogen III oxidase: hemF (RA224_22585). Alternatively: Coproporphyrinogen III + 2 S-Adenosyl-L-methionine <=> Protoporphyrinogen IX + 2 CO2 + 2 L-Methionine + 2 5'-Deoxyadenosine (R06895, EC 1.3.98.3). Catalysed by oxygen-independent coproporphyrinogen III oxidase: hemN (RA224_21455).
Step 9: Protoporphyrinogen IX => Protoporphyrin. Protoporphyrinogen IX + 3 Acceptor <=> Protoporphyrin + 3 Reduced acceptor (R12605, EC 1.3.99.-). Catalysed by protoporphyrinogen IX oxidase: RA224_11595, RA224_24720.
Step 10: Protoporphyrin <=> Heme. Protoporphyrin + Fe2+ <=> Heme + 2 H+ (R00310, EC 4.98.1.1). Catalysed by protoporphyrin/coproporphyrin ferrochelatase: hemH (RA224_26990).

Ubiquinone biosynthesis, prokaryotes, chorismate (+ polyprenyl-PP) => ubiquinol (module M00117, complete in this genome):
Step 1: Chorismate <=> 4-Hydroxybenzoate. 4-Hydroxybenzoate + Pyruvate <=> Chorismate (R01302, EC 4.1.3.40). Catalysed by chorismate lyase: RA224_19365.
Step 2: 4-Hydroxybenzoate + all-trans-Polyprenyl diphosphate <=> 4-Hydroxy-3-polyprenylbenzoate. all-trans-Polyprenyl diphosphate + 4-Hydroxybenzoate <=> 4-Hydroxy-3-polyprenylbenzoate + Diphosphate (R05000, EC 2.5.1.39). Catalysed by 4-hydroxybenzoate polyprenyltransferase: ubiA (RA224_31410).
Step 3: 4-Hydroxy-3-polyprenylbenzoate <=> 2-Polyprenylphenol. 2-Polyprenylphenol + CO2 <=> 4-Hydroxy-3-polyprenylbenzoate (R04985, EC 4.1.1.98). Catalysed by 4-hydroxy-3-polyprenylbenzoate decarboxylase: ubiD (RA224_07005); flavin prenyltransferase: RA224_29645.
Step 4: 2-Polyprenylphenol <=> 2-Polyprenyl-6-hydroxyphenol. 2-Polyprenylphenol + NADPH + H+ + Oxygen <=> 2-Polyprenyl-6-hydroxyphenol + NADP+ + H2O (R08768, EC 1.14.13.240). Catalysed by 2-polyprenylphenol 6-hydroxylase: RA224_01725.
Step 5: 2-Polyprenyl-6-hydroxyphenol <=> 2-Polyprenyl-6-methoxyphenol. 2-Polyprenyl-6-hydroxyphenol + S-Adenosyl-L-methionine <=> 2-Polyprenyl-6-methoxyphenol + S-Adenosyl-L-homocysteine (R08769, EC 2.1.1.222). Catalysed by 2-polyprenyl-6-hydroxyphenyl methylase / 3-demethylubiquinone-9 3-methyltransferase: ubiG (RA224_24265).
Step 6: 2-Polyprenyl-6-methoxyphenol <=> 2-Methoxy-6-all-trans-polyprenyl-1,4-benzoquinol. 2-Polyprenyl-6-methoxyphenol + Oxygen <=> 2-Methoxy-6-all-trans-polyprenyl-1,4-benzoquinol + H2O (R12658, EC 1.14.13.-). Catalysed by 2-octaprenyl-6-methoxyphenol hydroxylase: RA224_27390.
Step 7: 2-Methoxy-6-all-trans-polyprenyl-1,4-benzoquinol <=> 5-Methoxy-2-methyl-3-(all-trans-polyprenyl)benzene-1,4-diol. S-Adenosyl-L-methionine + 2-Methoxy-6-all-trans-polyprenyl-1,4-benzoquinol <=> S-Adenosyl-L-homocysteine + 5-Methoxy-2-methyl-3-(all-trans-polyprenyl)benzene-1,4-diol (R09737, EC 2.1.1.201). Catalysed by demethylmenaquinone methyltransferase / 2-methoxy-6-polyprenyl-1,4-benzoquinol methylase: ubiE (RA224_02425).
Step 8: 5-Methoxy-2-methyl-3-(all-trans-polyprenyl)benzene-1,4-diol <=> 3-Demethylubiquinol. 5-Methoxy-2-methyl-3-(all-trans-polyprenyl)benzene-1,4-diol + Reduced acceptor + Oxygen <=> 3-Demethylubiquinol + Acceptor + H2O (R12067, EC 1.14.99.60). Catalysed by 3-demethoxyubiquinol 3-hydroxylase: coq7 (RA224_04630).
Step 9: 3-Demethylubiquinol <=> Ubiquinol. S-Adenosyl-L-methionine + 3-Demethylubiquinol <=> S-Adenosyl-L-homocysteine + Ubiquinol (R12657, EC 2.1.1.64). Catalysed by 2-polyprenyl-6-hydroxyphenyl methylase / 3-demethylubiquinone-9 3-methyltransferase: ubiG.

Siroheme biosynthesis, glutamyl-tRNA => siroheme (module M00846, complete in this genome):
Step 1: L-Glutamyl-tRNA(Glu) <=> (S)-4-Amino-5-oxopentanoate. Reaction R04109 (hemA), as in step 2 of module M00121.
Step 2: (S)-4-Amino-5-oxopentanoate <=> 5-Aminolevulinate. Reaction R02272 (hemL, RA224_03505), as in step 3 of module M00121.
Step 3: 5-Aminolevulinate <=> Porphobilinogen. Reaction R00036 (hemB), as in step 4 of module M00121.
Step 4: Porphobilinogen <=> Hydroxymethylbilane. Reaction R00084 (hemC), as in step 5 of module M00121.
Step 5: Hydroxymethylbilane <=> Uroporphyrinogen III. Reaction R03165 (RA224_23435), as in step 6 of module M00121.
Step 6: Uroporphyrinogen III <=> Precorrin 2. 2 S-Adenosyl-L-methionine + Uroporphyrinogen III <=> 2 S-Adenosyl-L-homocysteine + Precorrin 2 (R03194, EC 2.1.1.107). Catalysed by uroporphyrin-III C-methyltransferase / precorrin-2 dehydrogenase / sirohydrochlorin ferrochelatase: cysG (RA224_06945), RA224_26515, cobA (RA224_26555); uroporphyrin-III C-methyltransferase: RA224_23430.
Step 7: Precorrin 2 <=> Sirohydrochlorin. Precorrin 2 + NAD+ <=> Sirohydrochlorin + NADH + H+ (R03947, EC 1.3.1.76). Catalysed by uroporphyrin-III C-methyltransferase / precorrin-2 dehydrogenase / sirohydrochlorin ferrochelatase: cysG, RA224_26515, cobA.
Step 8: Sirohydrochlorin <=> Siroheme. Siroheme + 2 H+ <=> Fe2+ + Sirohydrochlorin (R02864, EC 4.99.1.4). Catalysed by uroporphyrin-III C-methyltransferase / precorrin-2 dehydrogenase / sirohydrochlorin ferrochelatase: cysG, RA224_26515, cobA.

Ubiquinone biosynthesis, O2-independent, prokaryotes, chorismate (+ polyprenyl-PP) => ubiquinol (module M00989, complete in this genome):
Step 1: Chorismate <=> 4-Hydroxybenzoate. Reaction R01302 (RA224_19365), as in step 1 of module M00117.
Step 2: 4-Hydroxybenzoate + all-trans-Polyprenyl diphosphate <=> 4-Hydroxy-3-polyprenylbenzoate. Reaction R05000 (ubiA), as in step 2 of module M00117.
Step 3: 4-Hydroxy-3-polyprenylbenzoate <=> 2-Polyprenylphenol. Reaction R04985 (ubiD, RA224_29645), as in step 3 of module M00117.
Step 4: 2-Polyprenylphenol <=> 2-Polyprenyl-6-hydroxyphenol. 2-Polyprenylphenol + Prephenate + Acceptor <=> 2-Polyprenyl-6-hydroxyphenol + Phenylpyruvate + CO2 + Reduced acceptor (R13439, EC 1.97.1.15). Catalysed by 2-(all-trans-polyprenyl)phenol 6-hydroxylase (prephenate) UbiU: RA224_17945; 2-(all-trans-polyprenyl)phenol 6-hydroxylase (prephenate) UbiV: RA224_17940.
Step 5: 2-Polyprenyl-6-hydroxyphenol <=> 2-Polyprenyl-6-methoxyphenol. Reaction R08769 (ubiG), as in step 5 of module M00117.
Step 6: 2-Polyprenyl-6-methoxyphenol <=> 2-Methoxy-6-all-trans-polyprenyl-1,4-benzoquinol. 2-Polyprenyl-6-methoxyphenol + Prephenate + Acceptor <=> 2-Methoxy-6-all-trans-polyprenyl-1,4-benzoquinol + Phenylpyruvate + CO2 + Reduced acceptor (R13440, EC 1.97.1.15). Catalysed by 2-(all-trans-polyprenyl)phenol 6-hydroxylase (prephenate) UbiU: RA224_17945; 2-(all-trans-polyprenyl)phenol 6-hydroxylase (prephenate) UbiV: RA224_17940.
Step 7: 2-Methoxy-6-all-trans-polyprenyl-1,4-benzoquinol <=> 5-Methoxy-2-methyl-3-(all-trans-polyprenyl)benzene-1,4-diol. Reaction R09737 (ubiE), as in step 7 of module M00117.
Step 8: 5-Methoxy-2-methyl-3-(all-trans-polyprenyl)benzene-1,4-diol <=> 3-Demethylubiquinol. 5-Methoxy-2-methyl-3-(all-trans-polyprenyl)benzene-1,4-diol + Prephenate + Acceptor <=> 3-Demethylubiquinol + Phenylpyruvate + CO2 + Reduced acceptor (R13441, EC 1.97.1.15). Catalysed by 2-(all-trans-polyprenyl)phenol 6-hydroxylase (prephenate) UbiU: RA224_17945; 2-(all-trans-polyprenyl)phenol 6-hydroxylase (prephenate) UbiV: RA224_17940.
Step 9: 3-Demethylubiquinol <=> Ubiquinol. Reaction R12657 (ubiG), as in step 9 of module M00117.

Shikimate pathway, phosphoenolpyruvate + erythrose-4P => chorismate (module M00022, complete in this genome):
Step 1: Phosphoenolpyruvate + D-Erythrose 4-phosphate <=> 2-Dehydro-3-deoxy-D-arabino-heptonate 7-phosphate. Phosphoenolpyruvate + D-Erythrose 4-phosphate + H2O <=> 2-Dehydro-3-deoxy-D-arabino-heptonate 7-phosphate + Orthophosphate (R01826, EC 2.5.1.54). Catalysed by 3-deoxy-7-phosphoheptulonate synthase: RA224_16780, aroG (RA224_23290).
Step 2: 2-Dehydro-3-deoxy-D-arabino-heptonate 7-phosphate <=> 3-Dehydroquinate. 2-Dehydro-3-deoxy-D-arabino-heptonate 7-phosphate <=> 3-Dehydroquinate + Orthophosphate (R03083, EC 4.2.3.4). Catalysed by 3-dehydroquinate synthase: aroB (RA224_31510).
Step 3: 3-Dehydroquinate <=> 3-Dehydroshikimate. 3-Dehydroquinate <=> 3-Dehydroshikimate + H2O (R03084, EC 4.2.1.10). Catalysed by 3-dehydroquinate dehydratase II: RA224_26325, aroQ (RA224_29285).
Step 4: 3-Dehydroshikimate <=> Shikimate. Shikimate + NADP+ <=> 3-Dehydroshikimate + NADPH + H+ (R02413, EC 1.1.1.25). Catalysed by shikimate dehydrogenase: aroE (RA224_02740).
Step 5: Shikimate <=> Shikimate 3-phosphate. ATP + Shikimate <=> ADP + Shikimate 3-phosphate (R02412, EC 2.7.1.71). Catalysed by shikimate kinase: RA224_31515.
Step 6: Shikimate 3-phosphate <=> 5-O-(1-Carboxyvinyl)-3-phosphoshikimate. Phosphoenolpyruvate + Shikimate 3-phosphate <=> Orthophosphate + 5-O-(1-Carboxyvinyl)-3-phosphoshikimate (R03460, EC 2.5.1.19). Catalysed by 3-phosphoshikimate 1-carboxyvinyltransferase: aroA (RA224_24230).
Step 7: 5-O-(1-Carboxyvinyl)-3-phosphoshikimate <=> Chorismate. 5-O-(1-Carboxyvinyl)-3-phosphoshikimate <=> Chorismate + Orthophosphate (R01714, EC 4.2.3.5). Catalysed by chorismate synthase: aroC (RA224_22000).

Tryptophan biosynthesis, chorismate => tryptophan (module M00023, complete in this genome):
Step 1: Chorismate <=> Anthranilate. Chorismate + Ammonia <=> Anthranilate + Pyruvate + H2O (R00985, EC 4.1.3.27). Catalysed by anthranilate synthase component I: trpE (RA224_01700); anthranilate synthase component II: RA224_01695. Alternatively: Chorismate + L-Glutamine <=> Anthranilate + Pyruvate + L-Glutamate (R00986, EC 4.1.3.27). Catalysed by anthranilate synthase component I: trpE; anthranilate synthase component II: RA224_01695.
Step 2: Anthranilate <=> N-(5-Phospho-D-ribosyl)anthranilate. N-(5-Phospho-D-ribosyl)anthranilate + Diphosphate <=> Anthranilate + 5-Phospho-alpha-D-ribose 1-diphosphate (R01073, EC 2.4.2.18). Catalysed by anthranilate phosphoribosyltransferase: trpD (RA224_01690).
Step 3: N-(5-Phospho-D-ribosyl)anthranilate <=> 1-(2-Carboxyphenylamino)-1-deoxy-D-ribulose 5-phosphate (R03509, EC 5.3.1.24). Catalysed by phosphoribosylanthranilate isomerase: RA224_14615, RA224_21905.
Step 4: 1-(2-Carboxyphenylamino)-1-deoxy-D-ribulose 5-phosphate <=> Indoleglycerol phosphate. 1-(2-Carboxyphenylamino)-1-deoxy-D-ribulose 5-phosphate <=> Indoleglycerol phosphate + CO2 + H2O (R03508, EC 4.1.1.48). Catalysed by indole-3-glycerol phosphate synthase: trpC (RA224_01685).
Step 5: Indoleglycerol phosphate <=> L-Tryptophan. L-Serine + Indoleglycerol phosphate <=> L-Tryptophan + D-Glyceraldehyde 3-phosphate + H2O (R02722, EC 4.2.1.20). Catalysed by tryptophan synthase alpha chain: trpA (RA224_05620), trpA (RA224_25190); tryptophan synthase beta chain: trpB (RA224_05615), trpB (RA224_25195).

Glyoxylate cycle (module M00012, complete in this genome):
Step 1: Acetyl-CoA + Oxaloacetate <=> Citrate. Citrate + CoA <=> Acetyl-CoA + H2O + Oxaloacetate (R00351, EC 2.3.3.1, 2.3.3.5). Catalysed by citrate synthase: RA224_02490, RA224_05420, gltA (RA224_24665); 2-methylcitrate synthase: prpC (RA224_24710).
Step 2: Citrate <=> cis-Aconitate. Citrate <=> cis-Aconitate + H2O (R01325, EC 4.2.1.3). Catalysed by aconitate hydratase: acnA (RA224_06065), acnA (RA224_10905), acnA (RA224_29910); aconitate hydratase 2 / 2-methylisocitrate dehydratase: acnB (RA224_10980).
Step 3: cis-Aconitate <=> Isocitrate. Isocitrate <=> cis-Aconitate + H2O (R01900, EC 4.2.1.3). Catalysed by aconitate hydratase: acnA; aconitate hydratase 2 / 2-methylisocitrate dehydratase: acnB.
Step 4: Isocitrate <=> Glyoxylate. Isocitrate <=> Succinate + Glyoxylate (R00479, EC 4.1.3.1). Catalysed by isocitrate/methylisocitrate lyase: aceA (RA224_11220).
Step 5: Acetyl-CoA + Glyoxylate <=> (S)-Malate. (S)-Malate + CoA <=> Acetyl-CoA + H2O + Glyoxylate (R00472, EC 2.3.3.9). Catalysed by malate synthase: RA224_31435.
Step 6: (S)-Malate <=> Oxaloacetate. (S)-Malate + NAD+ <=> Oxaloacetate + NADH + H+ (R00342, EC 1.1.1.37). Catalysed by malate dehydrogenase: RA224_24700.

Threonine biosynthesis, aspartate => homoserine => threonine (module M00018, complete in this genome):
Step 1: L-Aspartate <=> 4-Phospho-L-aspartate. ATP + L-Aspartate <=> ADP + 4-Phospho-L-aspartate (R00480, EC 2.7.2.4). Catalysed by aspartate kinase: RA224_10380.
Step 2: 4-Phospho-L-aspartate <=> L-Aspartate 4-semialdehyde. L-Aspartate 4-semialdehyde + Orthophosphate + NADP+ <=> 4-Phospho-L-aspartate + NADPH + H+ (R02291, EC 1.2.1.11). Catalysed by aspartate-semialdehyde dehydrogenase: asd (RA224_08755), asd (RA224_21925).
Step 3: L-Aspartate 4-semialdehyde <=> L-Homoserine. L-Homoserine + NAD+ <=> L-Aspartate 4-semialdehyde + NADH + H+ (R01773, EC 1.1.1.3). Catalysed by homoserine dehydrogenase: RA224_23330. Alternatively: L-Homoserine + NADP+ <=> L-Aspartate 4-semialdehyde + NADPH + H+ (R01775, EC 1.1.1.3). Catalysed by homoserine dehydrogenase: RA224_23330.
Step 4: L-Homoserine <=> O-Phospho-L-homoserine. ATP + L-Homoserine <=> ADP + O-Phospho-L-homoserine (R01771, EC 2.7.1.39). Catalysed by homoserine kinase type II: RA224_22050.
Step 5: O-Phospho-L-homoserine <=> L-Threonine. O-Phospho-L-homoserine + H2O <=> L-Threonine + Orthophosphate (R01466, EC 4.2.3.1). Catalysed by threonine synthase: thrC (RA224_23325), RA224_25020.

Pantothenate biosynthesis, valine/L-aspartate => pantothenate (module M00119, complete in this genome):
Step 1: L-Valine <=> 3-Methyl-2-oxobutanoic acid. Reaction R01214 (RA224_25290, RA224_27305), as in step 5 of module M00019.
Step 2: 3-Methyl-2-oxobutanoic acid <=> 2-Dehydropantoate. 5,10-Methylenetetrahydrofolate + 3-Methyl-2-oxobutanoic acid + H2O <=> Tetrahydrofolate + 2-Dehydropantoate (R01226, EC 2.1.2.11). Catalysed by 3-methyl-2-oxobutanoate hydroxymethyltransferase: panB (RA224_01325).
Step 3: 2-Dehydropantoate <=> (R)-Pantoate. (R)-Pantoate + NADP+ <=> 2-Dehydropantoate + NADPH + H+ (R02472, EC 1.1.1.169). Catalysed by 2-dehydropantoate 2-reductase: panE (RA224_00165), RA224_03855.
Step 4: New starting compound: L-Aspartate <=> beta-Alanine. L-Aspartate <=> beta-Alanine + CO2 (R00489, EC 4.1.1.11, 4.1.1.15). Catalysed by aspartate 1-decarboxylase: RA224_22375; glutamate decarboxylase: RA224_09190.
Step 5: (R)-Pantoate + beta-Alanine <=> Pantothenate. ATP + (R)-Pantoate + beta-Alanine <=> AMP + Diphosphate + Pantothenate (R02473, EC 6.3.2.1). Catalysed by pantoate--beta-alanine ligase: panC (RA224_02795).

Leucine biosynthesis, 2-oxoisovalerate => 2-oxoisocaproate (module M00432, complete in this genome):
Step 1: 3-Methyl-2-oxobutanoic acid + Acetyl-CoA <=> alpha-Isopropylmalate. alpha-Isopropylmalate + CoA <=> Acetyl-CoA + 3-Methyl-2-oxobutanoic acid + H2O (R01213, EC 2.3.3.13). Catalysed by 2-isopropylmalate synthase: leuA (RA224_00585).
Step 2: alpha-Isopropylmalate <=> (2R,3S)-3-Isopropylmalate. alpha-Isopropylmalate <=> 2-Isopropylmaleate + H2O (R03968, EC 4.2.1.33). Catalysed by 3-isopropylmalate/(R)-2-methylmalate dehydratase large subunit: RA224_19400, leuC (RA224_21940), leuC (RA224_31010); 3-isopropylmalate/(R)-2-methylmalate dehydratase small subunit: RA224_19395, leuD (RA224_21935), leuD (RA224_31005). Then: (2R,3S)-3-Isopropylmalate <=> 2-Isopropylmaleate + H2O (R04001, EC 4.2.1.33). Catalysed by 3-isopropylmalate/(R)-2-methylmalate dehydratase large subunit: RA224_19400, leuC; 3-isopropylmalate/(R)-2-methylmalate dehydratase small subunit: RA224_19395, leuD.
Step 3: (2R,3S)-3-Isopropylmalate => 4-Methyl-2-oxopentanoate. (2R,3S)-3-Isopropylmalate + NAD+ <=> (2S)-2-Isopropyl-3-oxosuccinate + NADH + H+ (R04426, EC 1.1.1.85). Catalysed by 3-isopropylmalate dehydrogenase: RA224_13595, leuB (RA224_21930). Then: 4-Methyl-2-oxopentanoate + CO2 <=> (2S)-2-Isopropyl-3-oxosuccinate (R01652). Non-enzymatic.

dTDP-L-Rha biosynthesis, Glc-1P => dTDP-L-Rha (module M00793, complete in this genome):
Step 1: D-Glucose 1-phosphate <=> dTDP-glucose. dTTP + D-Glucose 1-phosphate <=> Diphosphate + dTDP-glucose (R02328, EC 2.7.7.24). Catalysed by glucose-1-phosphate thymidylyltransferase: rfbA (RA224_31150).
Step 2: dTDP-glucose <=> dTDP-4-oxo-6-deoxy-D-glucose. dTDP-glucose <=> dTDP-4-oxo-6-deoxy-D-glucose + H2O (R06513, EC 4.2.1.46). Catalysed by dTDP-glucose 4,6-dehydratase: rfbB (RA224_31135).
Step 3: dTDP-4-oxo-6-deoxy-D-glucose <=> dTDP-4-dehydro-beta-L-rhamnose (R06514, EC 5.1.3.13). Catalysed by dTDP-4-dehydrorhamnose 3,5-epimerase: RA224_19515, rfbC (RA224_31195).
Step 4: dTDP-4-dehydro-beta-L-rhamnose <=> dTDP-L-rhamnose. dTDP-L-rhamnose + NADP+ <=> dTDP-4-dehydro-beta-L-rhamnose + NADPH + H+ (R02777, EC 1.1.1.133). Catalysed by dTDP-4-dehydrorhamnose reductase: rfbD (RA224_31145).

Phenylalanine biosynthesis, chorismate => phenylpyruvate => phenylalanine (module M00024, complete in this genome):
Step 1: Chorismate <=> Prephenate (R01715, EC 5.4.99.5). Catalysed by chorismate mutase / prephenate dehydratase: pheA (RA224_24245).
Step 2: Prephenate <=> Phenylpyruvate. Prephenate <=> Phenylpyruvate + H2O + CO2 (R01373, EC 4.2.1.51). Catalysed by chorismate mutase / prephenate dehydratase: pheA.
Step 3: Phenylpyruvate <=> L-Phenylalanine. L-Phenylalanine + 2-Oxoglutarate <=> Phenylpyruvate + L-Glutamate (R00694, EC 2.6.1.1, 2.6.1.57, 2.6.1.9). Catalysed by aspartate aminotransferase: RA224_15500; histidinol-phosphate aminotransferase: hisC; aromatic-amino-acid transaminase: RA224_03480, RA224_13280.

Photorespiration (module M00532, partly present):
Step 1: D-Ribulose 1,5-bisphosphate <=> 2-Phosphoglycolate + 3-Phospho-D-glycerate. Reaction R03140. No gene is listed for this step.
Step 2: 2-Phosphoglycolate <=> Glycolate. 2-Phosphoglycolate + H2O <=> Glycolate + Orthophosphate (R01334, EC 3.1.3.18). Catalysed by phosphoglycolate phosphatase: RA224_01705, RA224_25145, RA224_30420.
Step 3: Glycolate + Oxygen <=> Glyoxylate + Hydrogen peroxide (R00475, EC 1.1.3.15). Catalysed by glycolate dehydrogenase FAD-linked subunit: RA224_23280; glycolate dehydrogenase FAD-binding subunit: glcE (RA224_23275); glycolate dehydrogenase iron-sulfur subunit: glcF (RA224_08890), glcF (RA224_23270).
Step 4: Hydrogen peroxide <=> Oxygen. 2 Hydrogen peroxide <=> Oxygen + 2 H2O (R00009, EC 1.11.1.6). Catalysed by catalase: RA224_12355, RA224_18245, RA224_27045, RA224_32280.
Step 5: From the product of step 3: Glyoxylate + L-Glutamate <=> 2-Oxoglutarate + Glycine. Glycine + 2-Oxoglutarate <=> Glyoxylate + L-Glutamate (R00372, EC 2.6.1.44, 2.6.1.-). Catalysed by alanine-glyoxylate transaminase / serine-glyoxylate transaminase / serine-pyruvate transaminase: RA224_15350; 2-aminoadipate transaminase: RA224_30460, RA224_31405.
Alternative to step 5: Glyoxylate => Glycine. L-Alanine + Glyoxylate <=> Pyruvate + Glycine (R00369, EC 2.6.1.44, 2.6.1.-). Catalysed by alanine-glyoxylate transaminase / serine-glyoxylate transaminase / serine-pyruvate transaminase: RA224_15350; 2-aminoadipate transaminase: RA224_30460, RA224_31405.
Step 6: Glycine <=> L-Serine. 5,10-Methylenetetrahydrofolate + Glycine + H2O <=> Tetrahydrofolate + L-Serine (R00945, EC 2.1.2.1). Catalysed by glycine hydroxymethyltransferase: RA224_03830, glyA (RA224_29045).
Step 7: L-Serine + Glyoxylate <=> Hydroxypyruvate + Glycine (R00588, EC 2.6.1.45). Catalysed by alanine-glyoxylate transaminase / serine-glyoxylate transaminase / serine-pyruvate transaminase: RA224_15350.
Step 8: Hydroxypyruvate <=> D-Glycerate. D-Glycerate + NAD+ <=> Hydroxypyruvate + NADH + H+ (R01388, EC 1.1.1.81). Catalysed by glyoxylate/hydroxypyruvate reductase: RA224_26320, RA224_28635. Alternatively: D-Glycerate + NADP+ <=> Hydroxypyruvate + NADPH + H+ (R01392, EC 1.1.1.79, 1.1.1.81). Catalysed by glyoxylate/hydroxypyruvate reductase: RA224_26320, RA224_28635.
Step 9: D-Glycerate <=> 3-Phospho-D-glycerate. Reaction R01514. No gene is listed for this step.
Step 10: From the product of step 7: Glycine <=> Ammonia. Glycine + Tetrahydrofolate + NAD+ <=> 5,10-Methylenetetrahydrofolate + Ammonia + CO2 + NADH + H+ (R01221, EC 1.4.1.27). Catalysed by glycine cleavage system P protein (glycine dehydrogenase): gcvP (RA224_04550); dihydrolipoyl dehydrogenase: RA224_16110, lpdA (RA224_19735), lpdA (RA224_24600), lpdA (RA224_29500); glycine cleavage system T protein (aminomethyltransferase): gcvT (RA224_04540); glycine cleavage system H protein: gcvH (RA224_04545).

Riboflavin biosynthesis, plants and bacteria, GTP => riboflavin/FMN/FAD (module M00125, partly present):
Step 1: GTP <=> 2,5-Diamino-6-(5-phospho-D-ribosylamino)pyrimidin-4(3H)-one. GTP + 4 H2O <=> Formate + 2,5-Diamino-6-(5-phospho-D-ribosylamino)pyrimidin-4(3H)-one + 2 Orthophosphate (R00425, EC 3.5.4.25). Catalysed by 3,4-dihydroxy 2-butanone 4-phosphate synthase / GTP cyclohydrolase II: ribBA (RA224_04905).
